Base excision repair - Sinorhizobium fredii USDA 257
KEGG pathway sfd03410
Organism: Sinorhizobium fredii USDA 257 (Prokaryotes > Bacteria > Alphaproteobacteria > Sinorhizobium)
Genes are placed on KEGG's reference pathway by orthology. The organism may not use every step.
Class: Genetic Information Processing > Replication and repair

Base excision repair (BER) is the predominant DNA damage repair pathway for the processing of small base lesions, derived from oxidation and alkylation damages. BER is normally defined as DNA repair initiated by lesion-specific DNA glycosylases and completed by either of the two sub-pathways: short-patch BER where only one nucleotide is replaced and long-patch BER where 2-13 nucleotides are replaced. Each sub-pathway of BER relies on the formation of protein complexes that assemble at the site of the DNA lesion and facilitate repair in a coordinated fashion. This process of complex formation appears to provide an increase in specificity and efficiency to the BER pathway, thereby facilitating the maintenance of genome integrity by preventing the accumulation of highly toxic repair intermediates.

Genes
* nth (USDA257_c59920): endonuclease III [K10773; EC 3.2.2.-, 4.2.99.18]
* ung (USDA257_c53990): uracil-DNA glycosylase Ung [K03648; EC 3.2.2.27]
* mutY (USDA257_c06540): A/G-specific adenine glycosylase MutY [K03575; EC 3.2.2.31]
* USDA257_c30370: putative 3-methyladenine DNA glycosylase [K03652; EC 3.2.2.21]
* mutM (USDA257_c62200): formamidopyrimidine-DNA glycosylase MutM [K10563; EC 3.2.2.23, 4.2.99.18]
* USDA257_c50450: DNA-3-methyladenine glycosidase [K01247; EC 3.2.2.21]
* guaA1 (USDA257_c04960): putative GMP synthase [K01246; EC 3.2.2.20]
* USDA257_c07640: DNA polymerase [K21929; EC 3.2.2.27]
* USDA257_c30450: putative DNA-directed DNA polymerase protein [K21929; EC 3.2.2.27]
* xthA1 (USDA257_c15200): exodeoxyribonuclease III [K01142; EC 3.1.11.2]
* xthA2 (USDA257_c35580): exodeoxyribonuclease III [K01142; EC 3.1.11.2]
* xthA3 (USDA257_c57810): exodeoxyribonuclease III [K01142; EC 3.1.11.2]
* polA (USDA257_c60150): DNA polymerase I [K02335; EC 2.7.7.7]
* recJ (USDA257_c35970): single-stranded-DNA-specific exonuclease RecJ [K07462; EC 3.1.-.-]
* ligA (USDA257_c44900): DNA ligase LigA [K01972; EC 6.5.1.2]
